Pathway: Glyoxylate and dicarboxylate metabolism - Francisella tularensis subsp. holarctica F92
KEGG pathway fts00630
Organism: Francisella tularensis subsp. holarctica F92 (Prokaryotes > Bacteria > other Gammaproteobacteria > Francisella)
Projected from a reference pathway through KEGG orthologs, so not all of it need apply to this organism.
Only part of this genome's gene assignments is listed here.
Class: Metabolism > Carbohydrate metabolism

Glyoxylate cycle (module M00012, partly present)
(1) Acetyl-CoA + Oxaloacetate <=> Citrate. Citrate + CoA <=> Acetyl-CoA + H2O + Oxaloacetate (R00351, EC 2.3.3.1). Catalysed by citrate synthase: F92_09910.
(2) Citrate <=> cis-Aconitate. Citrate <=> cis-Aconitate + H2O (R01325, EC 4.2.1.3). Catalysed by aconitate hydratase A / 2-methylisocitrate dehydratase: F92_09825.
(3) cis-Aconitate <=> Isocitrate. Isocitrate <=> cis-Aconitate + H2O (R01900, EC 4.2.1.3). Catalysed by aconitate hydratase A / 2-methylisocitrate dehydratase: F92_09825.
(4) Isocitrate => Glyoxylate. Reaction R00479.
(5) Acetyl-CoA + Glyoxylate => (S)-Malate. Reaction R00472 or R00473 then R10612.
(6) (S)-Malate <=> Oxaloacetate. (S)-Malate + NAD+ <=> Oxaloacetate + NADH + H+ (R00342, EC 1.1.1.37). Catalysed by malate dehydrogenase: F92_05450.

Further reactions
2-Phosphoglycolate => Glycolate. 2-Phosphoglycolate + H2O <=> Glycolate + Orthophosphate (R01334, EC 3.1.3.18). Catalysed by phosphoglycolate phosphatase: F92_08695.
Glycine => L-Serine. 5,10-Methylenetetrahydrofolate + Glycine + H2O <=> Tetrahydrofolate + L-Serine (R00945, EC 2.1.2.1). Catalysed by glycine hydroxymethyltransferase: glyA (F92_03855).
Glycine => Ammonia. Glycine + Tetrahydrofolate + NAD+ <=> 5,10-Methylenetetrahydrofolate + Ammonia + CO2 + NADH + H+ (R01221, EC 1.4.1.27). Catalysed by glycine cleavage system P protein (glycine dehydrogenase) subunit 1: F92_02600; glycine cleavage system P protein (glycine dehydrogenase) subunit 2: F92_02605; dihydrolipoyl dehydrogenase: F92_01675; glycine cleavage system H protein: F92_07865.
L-Glutamate => L-Glutamine. ATP + L-Glutamate + Ammonia <=> ADP + Orthophosphate + L-Glutamine (R00253, EC 6.3.1.2). Catalysed by glutamine synthetase: F92_10505.
Acetate => Acetyl-CoA. ATP + Acetate + CoA <=> AMP + Diphosphate + Acetyl-CoA (R00235, EC 6.2.1.1). Catalysed by acetyl-CoA synthetase: F92_07530.
